One subsystem of AGORA2 Streptococcus mutans T4, a genome-scale metabolic model of Streptococcus mutans T4, version 2.01: 15 reactions and 16 genes.

reaction | equation | compartment | EC | gene rule | PMID
dCMP deaminase irreversible | dCMP + Water + proton => dUMP + Ammonium | cytosol | - | SMU63_RS01510 | -
5-Nucleotidase (dUMP) | dUMP + Water => Deoxyuridine + hydrogenphosphate | cytosol | 3.1.3.5, 3.1.3.89 | SMU63_RS02010 | -
dCTP aminohydrolase (dUMP-forming) | dCTP + 2 Water => dUMP + Ammonium + Diphosphate | cytosol | - | SMU63_RS06690 or WP_002264513.1 | -
NAD dependent dihydoorotic acid dehydrogenase | (S)-dihydroorotate + Nicotinamide adenine dinucleotide => proton + Nicotinamide adenine dinucleotide - reduced + Orotate | cytosol | - | 857132.3.631_11.peg or 857132.3.632_10.peg | -
DUTP Diphosphatase | dUTP + Water => dUMP + proton + Diphosphate | cytosol | 3.6.1.-, 3.6.1.23, 3.6.1.9 | (SMU63_RS07225 or I6L88_RS07410 [WP_002265011.1]) or (WP_002262750.1 or SMU63_RS03895) | -
5-Nucleotidase (UMP) | Water + UMP => hydrogenphosphate + Uridine | cytosol | 3.1.3.5 | SMU63_RS02010 | -
Pyrimidine-Nucleoside Phosphorylase (Uracil) | hydrogenphosphate + Uridine <=> alpha-D-Ribose 1-phosphate + uracil | cytosol | 2.4.2.2, 2.4.2.3 | (SMU63_RS06680 or WP_002284033.1) or SMU63_RS07855 | -
pyrimidine nucleoside phosphorylase cytosine | cytosine + alpha-D-Ribose 1-phosphate <=> Cytidine + hydrogenphosphate | cytosol | 2.4.2.2 | SMU63_RS06680 or WP_002284033.1 | -
Cytidine Deaminase | Cytidine + Water + proton => Ammonium + Uridine | cytosol | 3.5.4.5 | (SMU63_RS06690 or WP_002264513.1) or SMU63_RS00375 | -
5-Nucleotidase (dCMP) | dCMP + Water => Deoxycytidine + hydrogenphosphate | cytosol | 3.1.3.5, 3.1.3.89 | SMU63_RS02010 | -
Deoxycytidine Deaminase | Deoxycytidine + Water + proton => Deoxyuridine + Ammonium | cytosol | 3.5.4.5 | (SMU63_RS06690 or WP_002264513.1) or SMU63_RS00375 | -
5-Nucleotidase (CMP) | CMP + Water => Cytidine + hydrogenphosphate | cytosol | 3.1.3.5, 3.1.3.91 | SMU63_RS02010 | -
5-Nucleotidase (dTMP) | dTMP + Water => hydrogenphosphate + Thymidine | cytosol | 3.1.3.35, 3.1.3.5, 3.1.3.89 | SMU63_RS02010 | -
5, 6-Dihydrouracil:NAD+ Oxidoreductase | 5,6-dihydrouracil + Nicotinamide adenine dinucleotide => proton + Nicotinamide adenine dinucleotide - reduced + uracil | cytosol | 1.3.1.1 | SMU63_RS05925 or WP_002271132.1 | -
5, 6-Dihydrothymine:NAD+ Oxidoreductase | proton + Nicotinamide adenine dinucleotide - reduced + Thymine => 5,6-dihydrothymine + Nicotinamide adenine dinucleotide | cytosol | 1.3.1.1 | WP_002271132.1 or SMU63_RS05925 | -

Genes: SMU63_RS06690, WP_002264513.1, SMU63_RS00375, SMU63_RS01510, 857132.3.631_11.peg, 857132.3.632_10.peg, SMU63_RS07225, I6L88_RS07410, WP_002262750.1, SMU63_RS03895, SMU63_RS02010, SMU63_RS06680, WP_002284033.1, SMU63_RS07855, SMU63_RS05925, WP_002271132.1

Subsystem: Pyrimidine catabolism